1403335.5 (emmamglass/Bacterial_Pathogens_GENRE_Database): Drug metabolism - other enzymes
Organism: Porphyromonas gingivalis 381
9 reactions and 10 genes.
The model file names no subsystems; reactions are grouped by the subsystem or pathway that their identifiers have in BiGG, VMH, KEGG or MetaCyc, so a group may be only a fragment of its pathway.
The model names genes by KEGG entries, such as pgi:PG_1371. These are probably homologs, not this organism's own genes.

reaction | equation | compartment | EC | gene rule | PMID
rxn11757_c: 5-fluorouridine:phosphate alpha-D-ribosyltransferase | Ribose 1-phosphate + 5-FU → 5-Fluorouridine + Phosphate | cytosol | 2.4.2.3 | pgi:PG_1371 | -
rxn11760_c: ATP:5-fluorouridine 5'-phosphotransferase | ATP + 5-Fluorouridine ⇌ 5-Fluorouridine monophosphate + ADP + H+ | cytosol | 2.7.1.48 | pgi:PG_1781 or pgn:PGN_0375 | -
rxn11749_c: 5'-deoxy-5-fluorocytidine aminohydrolase | 5'-Deoxy-5-fluorocytidine + H2O + H+ ⇌ Doxifluridine + NH3 | cytosol | 3.5.4.5 | pgi:PG_0030 | -
rxn11761_c: ATP:5-fluorodeoxyuridine 5'-phosphotransferase | Floxuridine + ATP ⇌ 5-Fluorodeoxyuridine monophosphate + ADP + H+ | cytosol | 2.7.1.21 | pgn:PGN_1022 | -
rxn11766_c: 6-Methylthiopurine 5'-Monophosphate Ribonucleotide:Diphosphate Phospho-D-Ribosyltransferase | 6-Methylmercaptopurine + PRPP ⇌ 6-Methylthioinosine-5'-monophosphate + PPi + H+ | cytosol | 2.4.2.8 | pgi:PG_0792 | -
rxn11765_c: 6-Thioinosine 5'-Monophosphate:Diphosphate Phospho-D-Ribosyltransferase | Mercaptopurine + PRPP ⇌ 6-Thioinosine 5'-monophosphate + PPi + H+ | cytosol | 2.4.2.8 | pgi:PG_0792 | -
rxn11768_c: 6-thioinosine 5'-monophosphate:NAD+ oxidoreductase | 6-Thioinosine 5'-monophosphate + H2O + NAD ⇌ 6-Thioxanthine 5'-monophosphate + NADH + H+ | cytosol | 1.1.1.205 | tko:TK0194 or pgi:PG_0523 or mig:Metig_1011 | -
rxn11772_c: 6-Thioxanthine 5'-Monophosphate:L-Glutamine Amido-Ligase (Amp-Forming) | H2O + ATP + L-Glutamine + 6-Thioxanthine 5'-monophosphate ⇌ 6-Thioguanosine monophosphate + PPi + AMP + L-Glutamate + 3 H+ | cytosol | 6.3.5.2 | pgn:PGN_0635 | -
rxn11773_c: 6-Thioguanosine Monophosphate:Diphosphate Phospho-D-Ribosyltransferase | Thioguanine + PRPP ⇌ 6-Thioguanosine monophosphate + PPi + H+ | cytosol | 2.4.2.8 | pgi:PG_0792 | -

Genes: pgi:PG_1371, pgi:PG_1781, pgn:PGN_0375, tko:TK0194, pgi:PG_0523, mig:Metig_1011, pgi:PG_0030, pgn:PGN_1022, pgi:PG_0792, pgn:PGN_0635